Gut microbiome atlas model msp_1125: Histidine metabolism
Organism: Eggerthella sp. CAG:368 (metagenomic species pangenome msp_1125)
10 reactions.
The model file names no subsystems; reactions are grouped by the subsystem or pathway that their identifiers have in BiGG, VMH, KEGG or MetaCyc, so a group may be only a fragment of its pathway.

reaction | equation | compartment | EC | gene rule | PMID
rxn00789: 1-(5-Phospho-D-ribosyl)-ATP:pyrophosphate phosphoribosyl-transferase | ATP + PRPP => PPi + Phosphoribosyl-ATP | cytosol | 2.4.2.17 | - | -
rxn02834: Phosphoribosyl-ATP pyrophosphohydrolase | H2O + Phosphoribosyl-ATP => PPi + Phosphoribosyl-AMP | cytosol | 3.6.1.31 | - | -
rxn02835: 1-(5-phospho-D-ribosyl)-AMP 1,6-hydrolase | H2O + Phosphoribosyl-AMP <=> phosphoribosylformiminoaicar-phosphate | cytosol | 3.5.4.19 | - | -
rxn03175: N-(5'-Phospho-D-ribosylformimino)-5-amino-1- | phosphoribosylformiminoaicar-phosphate <=> phosphoribulosylformimino-AICAR-phosphate | cytosol | 5.3.1.16 | - | -
rxn03135: Imidazole-glycerol-3-phosphate synthase | L-Glutamine + phosphoribulosylformimino-AICAR-phosphate => L-Glutamate + H+ + D-erythro-imidazol-glycerol-phosphate + AICAR | cytosol | 2.4.2.-, 4.1.3.-, 4.3.2.10 | - | -
rxn01641: 5-Formiminotetrahydrofolate:L-glutamate N-formiminotransferase | L-Glutamate + 5-Formiminotetrahydrofolate <=> Tetrahydrofolate + N-Formimino-L-glutamate | cytosol | 2.1.2.5 | - | -
rxn02320: 5-Amino-2-oxopentanoate:2-oxoglutarate aminotransferase | 2-Oxoglutarate + L-histidinol-phosphate <=> L-Glutamate + imidazole acetol-phosphate | cytosol | 2.6.1.9 | - | -
rxn02473: D-erythro-1-(Imidazol-4-yl)glycerol 3-phosphate hydro-lyase | D-erythro-imidazol-glycerol-phosphate => H2O + imidazole acetol-phosphate | cytosol | 4.2.1.19 | - | -
rxn02160: L-Histidinol-phosphate phosphohydrolase | H2O + L-histidinol-phosphate => Phosphate + H+ + L-Histidinol | cytosol | 3.1.3.15 | - | -
rxn02853: Imidazole acetaldehyde:NAD+ oxidoreductase | H2O + NAD + Imidazole acetaldehyde => NADH + 2 H+ + 4-Imidazoleacetate | cytosol | 1.2.1.3 | - | -